One subsystem of LF_bin_15_pep (JianfengLiu1/Biohydrogen_GEMs_iMeta), a genome-scale metabolic model of an organism or community that the file does not name: 5 reactions.
The model file names no subsystems; reactions are grouped by the subsystem or pathway that their identifiers have in BiGG, VMH, KEGG or MetaCyc, so a group may be only a fragment of its pathway.

- ATP + Benzoate + CoA + 4 H+ -> AMP + Benzoyl-CoA + Diphosphate in the cytosol. Benzoate CoA ligase (EC 6.2.1.25), no gene assigned.
- CoA + 4 H+ + O-Succinylbenzoyl-CoA <-> Benzoyl-CoA + Succinyl-CoA in the cytosol. Benzoylsuccinyl-CoA thiolase, no gene assigned.
- 4-Hydroxybenzoate + Succinyl-CoA <-> 4 hydroxybenoyl CoA + Succinate in the cytosol. Succinyl:4-hydroxybenzoate CoA transferase, no gene assigned.
- 4 hydroxybenoyl CoA + Ferredoxin (reduced form 4:2) + 6 H+ -> Ferredoxin (oxidized form 4:2) + Benzoyl-CoA + H2O in the cytosol. 4-hydroxybenzoylCoA reducatse, no gene assigned.
- 4-Hydroxybenzaldehyde + H2O + NAD+ -> 4-Hydroxybenzoate + 2 H+ + NADH in the cytosol. 4-hydroxybenzaldehyde dehydrogenase (EC 1.2.1.28, 1.2.1.64), no gene assigned.

Subsystem: Aromatic Compound degradation